A KEGG organism pathway
Organism: Brachybacterium sp. NBEC-018 (Prokaryotes > Bacteria > Actinomycetota > Brachybacterium)
Derived from the reference map by orthology, which does not show that the pathway is active here.
Only part of this genome's gene assignments is listed here.

Reactions
* dTDP-glucose => dTDP-4-oxo-6-deoxy-D-glucose. dTDP-glucose <=> dTDP-4-oxo-6-deoxy-D-glucose + H2O (R06513, EC 4.2.1.46). Catalysed by dTDP-glucose 4,6-dehydratase: rfbB (NLU66_05555).

Name of this pathway: Acarbose and validamycin biosynthesis - Brachybacterium sp. NBEC-018
KEGG pathway brha00525
Class: Metabolism > Biosynthesis of other secondary metabolites
